Pentose phosphate pathway in Escherichia coli (genome 562.19823)
Subsystem of BiGGr 562_19823, a genome-scale metabolic model of Escherichia coli (genome 562.19823). It holds 12 reactions and 13 genes.
The model file names no subsystems; reactions are grouped by the subsystem or pathway that their identifiers have in BiGG, VMH, KEGG or MetaCyc, so a group may be only a fragment of its pathway.

1. glucose 6-phosphate dehydrogenase (G6PDH2r), EC 1.1.1.363, 1.1.1.49
   D-glucopyranose 6-phosphate(2-) + NADP(3-) <=> 6-O-phosphonato-D-glucono-1,5-lactone(2-) + hydron + NADPH(4-)  (cytosol)
   Genes: NOBPDFOK_02681

2. 6-phosphogluconolactonase (PGL), EC 3.1.1.31
   6-O-phosphonato-D-glucono-1,5-lactone(2-) + H2O => 6-phosphonatooxy-D-gluconate + hydron  (cytosol)
   Genes: NOBPDFOK_03808

3. 6-phosphogluconate dehydratase (EDD), EC 4.2.1.12
   6-phosphonatooxy-D-gluconate => 2-dehydro-3-deoxy-6-phosphonato-D-gluconate(3-) + H2O  (cytosol)
   Genes: NOBPDFOK_02682

4. 2-dehydro-3-deoxy-phosphogluconate aldolase (EDA), EC 4.1.2.14, 4.1.2.55
   2-dehydro-3-deoxy-6-phosphonato-D-gluconate(3-) => glyceraldehyde 3-phosphate(2-) + pyruvate  (cytosol)
   Genes: NOBPDFOK_02683

5. transaldolase (TALA), EC 2.2.1.2
   glyceraldehyde 3-phosphate(2-) + sedoheptulose 7-phosphate(2-) <=> D-erythrose 4-phosphate(2-) + beta-D-fructofuranose 6-phosphate(2-)  (cytosol)
   Genes: NOBPDFOK_04592 or NOBPDFOK_01964

6. Sedoheptulose 1,7-bisphosphate D-glyceraldehyde-3-phosphate-lyase (FBA3), EC 4.1.2, 4.1.2.13
   sedoheptulose 1,7-bisphosphate(4-) <=> glycerone phosphate(2-) + D-erythrose 4-phosphate(2-)  (cytosol)
   Genes: NOBPDFOK_01491

7. transketolase (TKT2), EC 2.2.1.1
   D-erythrose 4-phosphate(2-) + D-xylulose 5-phosphate(2-) <=> beta-D-fructofuranose 6-phosphate(2-) + glyceraldehyde 3-phosphate(2-)  (cytosol)
   Genes: NOBPDFOK_01477 or NOBPDFOK_01963

8. transketolase (TKT1), EC 2.2.1.1
   D-ribofuranose 5-phosphate(2-) + D-xylulose 5-phosphate(2-) <=> glyceraldehyde 3-phosphate(2-) + sedoheptulose 7-phosphate(2-)  (cytosol)
   Genes: NOBPDFOK_01477 or NOBPDFOK_01963

9. phosphofructokinase (s7p) (PFK_3), EC 2.7.1, 2.7.1.11
   ATP(4-) + sedoheptulose 7-phosphate(2-) => ADP(3-) + hydron + sedoheptulose 1,7-bisphosphate(4-)  (cytosol)
   Genes: NOBPDFOK_05186

10. phosphogluconate dehydrogenase (GND), EC 1.1.1.351, 1.1.1.44
   6-phosphonatooxy-D-gluconate + NADP(3-) => CO2 + NADPH(4-) + D-ribulose 5-phosphate(2-)  (cytosol)
   Genes: NOBPDFOK_02421

11. ribulose 5-phosphate 3-epimerase (RPE), EC 5.1.3.1
   D-ribulose 5-phosphate(2-) <=> D-xylulose 5-phosphate(2-)  (cytosol)
   Genes: NOBPDFOK_01043

12. ribose-5-phosphate isomerase (RPI), EC 5.3.1.6
   D-ribofuranose 5-phosphate(2-) <=> D-ribulose 5-phosphate(2-)  (cytosol)
   Genes: NOBPDFOK_01502